One subsystem of AGORA2 Streptococcus mutans M2A, a genome-scale metabolic model of Streptococcus mutans M2A, version 2.01: 4 reactions and 6 genes.

- glucosyl-galactosyl-glucosyl-inner core oligosaccharide lipid A + UDPglucose -> glucosyl-glucosyl-galactosyl-glucosyl-inner core oligosaccharide lipid A + H+ + UDP in the cytosol. glucosyltransferase III (LPS core synthesis) (EC 2.4.1.-), encoded by SMU74_RS05610.
- phosphate + Sucrose <-> D-Fructose + D-Glucose 1-phosphate in the cytosol. Glucosyltransferase IV, reversible (EC 2.4.1.-), encoded by SMU74_RS02175 or WP_002288874.1.
- CTP + 3-Deoxy-D-manno-2-octulosonate -> CMP-3-deoxy-D-manno-octulosonate + Diphosphate in the cytosol. 3-deoxy-manno-octulosonate cytidylyltransferase (EC 2.7.7.38), encoded by I6L88_RS00795 [WP_002263519.1] or SMU74_RS03705.
- dTDP-4-dehydro-6-deoxy-L-mannose(2-) + H+ + NADPH <-> dTDP-L-rhamnose + NADP+ in the cytosol. dTDP-4-dehydrorhamnose reductase, reversible (EC 1.1.1.133), encoded by SMU74_RS04045 or SMU74_RS04045.

Subsystem: Lipopolysaccharide biosynthesis